De Novo Triacylglycerol Biosynthesis TG(15:0/15:0/18:1(9Z)) (SMP0095880, PW096903)

Organism: Drosophila melanogaster
Category: Metabolic

Reactions
1. NADH + Dihydroxyacetone phosphate + Hydrogen Ion => NAD + Glycerol 3-phosphate; catalysed by Glycerol-3-phosphate dehydrogenase [NAD(+)], cytoplasmic (Gpdh)
2. Pentadecanoyl-CoA + Glycerol 3-phosphate => Coenzyme A + LPA(15:0/0:0); catalysed by BcDNA.GH07066 (mino)
3. Transport: LPA(15:0/0:0) [Mitochondrial Outer Membrane] => LPA(15:0/0:0) [Endoplasmic Reticulum Membrane]
4. Pentadecanoyl-CoA + LPA(15:0/0:0) => Coenzyme A + PA(15:0/15:0); catalysed by 1-acyl-sn-glycerol-3-phosphate acyltransferase (Agpat1)
5. Water + PA(15:0/15:0) => Phosphate + DG(15:0/15:0/0:0); catalysed by Phosphatidate phosphatase (wun)
6. Oleoyl-CoA + DG(15:0/15:0/0:0) => Coenzyme A + TG(15:0/15:0/18:1(9Z)); catalysed by O-acyltransferase (CG8112)

Linked pathways
Glycolysis via Dihydroxyacetone phosphate

Proteins
Putative phosphatidate phosphatase (wun, Q9V576); BcDNA.GH07066 (mino, Q9Y137); O-acyltransferase (CG8112, Q8MYW9); 1-acyl-sn-glycerol-3-phosphate acyltransferase (Agpat1, Q9VYJ4); Glycerol-3-phosphate dehydrogenase [NAD(+)], cytoplasmic (Gpdh, Q9VML0)

Metabolites
Coenzyme A; DG(15:0/15:0/0:0); Dihydroxyacetone phosphate; Glycerol 3-phosphate; Hydrogen Ion; LPA(15:0/0:0); NAD; NADH; Oleoyl-CoA; PA(15:0/15:0); Pentadecanoyl-CoA; Phosphate; TG(15:0/15:0/18:1(9Z)); Water

Description
A triglyceride (TG, triacylglycerol, TAG, or triacylglyceride) is an ester derived from glycerol and three fatty acids. Triglycerides are the main constituents of body fat in humans and other animals, as well as vegetable fat (Wikipedia). De novo biosynthesis of triglycerides is also known as the phosphatidic acid pathway. All membrane-localized enzymes are coloured dark green in the image. First, dihydroxyacetone phosphate (or glycerone phosphate) from glycolysis is used by the cytoplasmic enzyme glycerol-3-phosphate dehydrogenase [NAD(+)] to synthesize sn-glycerol 3-phosphate. Second, the mitochondrial outer membrane enzyme glycerol-3-phosphate acyltransferase esterifies an acyl-group to the sn-1 position of sn-glycerol 3-phosphate to form 1-acyl-sn-glycerol 3-phosphate (lysophosphatidic acid or LPA). The next three steps are localized to the endoplasmic reticulum membrane. The enzyme 1-acyl-sn-glycerol-3-phosphate acyltransferase converts LPA into phosphatidic acid (1,2-diacyl-sn-glycerol 3-phosphate) by esterifying an acyl-group to the sn-2 position of the glycerol backbone. Next, phosphatidate phosphatase catalyzes the conversion of phosphatidic acid into diacylglycerol. Last, the enzyme diacylglycerol O-acyltransferase synthesizes triacylglycerol from diacylglycerol and a fatty acyl-CoA.

References
PMID 8944226, PMID 21676256